L-threonine degradation III (to methylglyoxal) in an organism or community that the file does not name
Subsystem of B_wexlerae (DriesClose/Validation-PaRMMoSaHN), a genome-scale metabolic model of an organism or community that the file does not name. It holds 5 reactions and 2 genes.

- NAD + L-Threonine → H+ + NADH + L-2-Amino-acetoacetate in the cytosol. L-Threonine:NAD+ oxidoreductase (EC 1.1.1.103), encoded by KMAKEL_11995.
- H2O + O2 + Tyramine → H2O2 + NH3 + 4-Hydroxyphenylacetaldehyde in the cytosol. Tyramine:oxygen oxidoreductase(deaminating)(flavin-containing) (EC 1.4.3.4, 1.4.3.9), encoded by KMAKEL_15475.
- H2O + O2 + Aminoacetone → H2O2 + NH3 + 2-Oxopropanal in the cytosol. Aminoacetone:oxygen oxidoreductase(deaminating)(flavin-containing) (EC 1.4.3.4, 1.4.3.9), encoded by KMAKEL_15475.
- H2O + O2 + Phenethylamine → H2O2 + NH3 + alpha-Tolualdehyde in the cytosol. Phenethylamine:oxygen oxidoreductase (deaminating) (EC 1.4.3.4, 1.4.3.9), encoded by KMAKEL_15475.
- H2O + O2 + Dopamine → H2O2 + NH3 + Protocatechuatealdehyde in the cytosol. 4-(2-Aminoethyl)-1,2-benzenediol:oxygen oxidoreductase(deaminating)(flavin-containing) (EC 1.4.3.4, 1.4.3.9), encoded by KMAKEL_15475.

Genes: KMAKEL_11995, KMAKEL_15475